Cardiolipin Biosynthesis CL(i-13:0/i-16:0/i-17:0/i-24:0) (SMP0058400, PW059325)

Organism: Homo sapiens
Category: Disease

Description
Cardiolipin (CL) is an important component of the inner mitochondrial membrane where it constitutes about 20% of the total lipid composition. It is essential for the optimal function of numerous enzymes that are involved in mitochondrial energy metabolism. (Wikipedia) Cardiolipin biosynthesis occurs mainly in the mitochondria, but there also exists an alternative synthesis route for CDP-diacylglycerol that takes place in the endoplasmic reticulum. This second route may supplement this pathway. All membrane-localized enzymes are coloured dark green in the image. First, dihydroxyacetone phosphate (or glycerone phosphate) from glycolysis is used by the cytosolic enzyme glycerol-3-phosphate dehydrogenase [NAD(+)] to synthesize sn-glycerol 3-phosphate. Second, the mitochondrial outer membrane enzyme glycerol-3-phosphate acyltransferase esterifies an acyl-group to the sn-1 position of sn-glycerol 3-phosphate to form 1-acyl-sn-glycerol 3-phosphate (lysophosphatidic acid or LPA). Third, the enzyme 1-acyl-sn-glycerol-3-phosphate acyltransferase converts LPA into phosphatidic acid (PA or 1,2-diacyl-sn-glycerol 3-phosphate) by esterifying an acyl-group to the sn-2 position of the glycerol backbone. PA is then transferred to the inner mitochondrial membrane to continue cardiolipin synthesis. Fourth, magnesium-dependent phosphatidate cytidylyltransferase catalyzes the conversion of PA into CDP-diacylglycerol. Fifth, CDP-diacylglycerol--glycerol-3-phosphate 3-phosphatidyltransferase synthesizes phosphatidylglycerophosphate (PGP). Sixth, phosphatidylglycerophosphatase and protein-tyrosine phosphatase dephosphorylates PGP to form phosphatidylglycerol (PG). Last, cardiolipin synthase catalyzes the synthesis of cardiolipin by transferring a phosphatidyl group from a second CDP-diacylglycerol to PG. It requires a divalent metal cation cofactor. Newly synthesized cardiolipins undergo remodeling, a process carried out by the enzyme tafazzin. A mutated tafazzin gene disrupts this post-synthetic remodeling and causes Barth syndrome (BTHS), an X-linked human disease (PMID: 16973164). BTHS patients seem to lack acyl specificity and consequently, many potential cardiolipin species can exist (PMID: 16226238).

Reactions and transport
1. NADH + Dihydroxyacetone phosphate + Hydrogen Ion => NAD + Glycerol 3-phosphate; catalysed by Glycerol-3-phosphate dehydrogenase [NAD(+)], cytoplasmic (GPD1)
2. Isotridecanoyl-CoA + Glycerol 3-phosphate => Coenzyme A + LPA(i-13:0/0:0); catalysed by Glycerol-3-phosphate acyltransferase 1, mitochondrial (GPAM)
3. LPA(i-13:0/0:0) + Isohexadecanoyl-CoA => Coenzyme A + PA(i-13:0/i-16:0); catalysed by 1-acyl-sn-glycerol-3-phosphate acyltransferase epsilon (AGPAT5)
4. PA(i-13:0/i-16:0) + Cytidine triphosphate => CDP-DG(i-13:0/i-16:0) + Pyrophosphate; catalysed by Phosphatidate cytidylyltransferase 2 (CDS2); EC 2.7.7.41
5. CDP-DG(i-13:0/i-16:0) + Glycerol 3-phosphate => Cytidine monophosphate + PGP(i-13:0/i-16:0); catalysed by CDP-diacylglycerol--glycerol-3-phosphate 3-phosphatidyltransferase, mitochondrial (PGS1); EC 2.7.8.5
6. Water + PGP(i-13:0/i-16:0) => PG(i-13:0/i-16:0) + Phosphate; catalysed by Phosphatidylglycerophosphatase and protein-tyrosine phosphatase 1 (PTPMT1)
7. PG(i-13:0/i-16:0) + CDP-DG(i-17:0/i-24:0) => Cytidine monophosphate + CL(i-13:0/i-16:0/i-17:0/i-24:0); catalysed by Cardiolipin synthase (CRLS1)

Linked pathways
Glycolysis via Dihydroxyacetone phosphate

Proteins
Phosphatidate cytidylyltransferase 2 (CDS2, O95674); Cardiolipin synthase (CRLS1, Q9UJA2); CDP-diacylglycerol--glycerol-3-phosphate 3-phosphatidyltransferase, mitochondrial (PGS1, Q32NB8); Glycerol-3-phosphate acyltransferase 1, mitochondrial (GPAM, Q9HCL2); Glycerol-3-phosphate dehydrogenase [NAD(+)], cytoplasmic (GPD1, P21695); Phosphatidylglycerophosphatase and protein-tyrosine phosphatase 1 (PTPMT1, Q8WUK0); 1-acyl-sn-glycerol-3-phosphate acyltransferase epsilon (AGPAT5, Q9NUQ2)

Metabolites
CDP-DG(i-13:0/i-16:0); CDP-DG(i-17:0/i-24:0); CL(i-13:0/i-16:0/i-17:0/i-24:0); Coenzyme A; Cytidine monophosphate; Cytidine triphosphate; Dihydroxyacetone phosphate; Glycerol 3-phosphate; Hydrogen Ion; Isohexadecanoyl-CoA; Isotridecanoyl-CoA; LPA(i-13:0/0:0); NAD; NADH; PA(i-13:0/i-16:0); PG(i-13:0/i-16:0); PGP(i-13:0/i-16:0); Phosphate; Pyrophosphate; Water

References
PMID 16678169, PMID 21173190, PMID 22409430, PMID 18238778, PMID 16460752, PMID 24549054, PMID 7772607, PMID 14702039, PMID 17974005